TCA cycle in Streptomyces venezuelae
Subsystem of Streptomyces venezuelae (jmcamza/biotech-strains-gems), a genome-scale metabolic model of Streptomyces venezuelae. It holds 4 reactions and 5 genes.
The model file names no subsystems; reactions are grouped by the subsystem or pathway that their identifiers have in BiGG, VMH, KEGG or MetaCyc, so a group may be only a fragment of its pathway.

1. 2-oxoglutarate synthase (rev), EC 1.2.7.3
   2-Oxoglutarate + CoA + H+ + Oxidized ferredoxin → CO2 + Succinyl-CoA + Reduced ferredoxin  (cytosol)

2. Pyruvate carboxylase, EC 6.4.1.1
   ATP + Bicarbonate + Pyruvate → ADP + H+ + Oxaloacetate + Phosphate  (cytosol)
   Genes: WP_055639701.1 or WP_055640924.1

3. Pyruvate dehydrogenase (dihydrolipoamide dehydrogenase) reversible, EC 1.8.1.4
   NAD+ + Dihydrolipoamide → H+ + NADH + Lipoamide  (cytosol)
   Genes: WP_055642398.1 or (WP_055639977.1 and WP_055641670.1)

4. Oxoglutarate dehydrogenase (lipoamide), EC 1.2.4.2
   2-Oxoglutarate + H+ + Lipoamide ⇌ CO2 + S Succinyldihydrolipoamide  (cytosol)